Pathway: Atrazine degradation - Klebsiella pneumoniae Kp52.145
KEGG pathway kpnk00791
Organism: Klebsiella pneumoniae Kp52.145 (Prokaryotes > Bacteria > Enterobacteria > Klebsiella)
Projected from a reference pathway through KEGG orthologs, so not all of it need apply to this organism.
Class: Metabolism > Xenobiotics biodegradation and metabolism

Reactions:
- Urea => CO2. Urea + H2O <=> CO2 + 2 Ammonia (R00131, EC 3.5.1.5). Catalysed by urease subunit alpha: ure1 (BN49_0640); urease subunit beta: ure2 (BN49_0641); urease subunit gamma: ure3 (BN49_0642).
- Urea => HCO3-. Urea + 2 H2O <=> HCO3- + 2 Ammonia (R13420, EC 3.5.1.5). Catalysed by urease subunit alpha: ure1; urease subunit beta: ure2; urease subunit gamma: ure3.
